Path2Models BMID000000140646: D-Alanine metabolism
Organism: Erwinia amylovora (strain ATCC 49946 / CCPPB 0273 / Ea273 / 27-3)
2 reactions and 4 genes.
The model assigns no subsystems; reactions are grouped by the KEGG pathway of their KEGG reaction, so a group may be only a fragment of its pathway. Arrows are two-way because the pipeline did not curate directions.

1. D-alanine:D-alanine ligase (ADP-forming) (MNXR614_i), EC 6.3.2.4
   H(+) + D-alanyl-D-alanine + ADP + phosphate <-> 2 D-alanine zwitterion + ATP  (intracellular)
   Genes: EAM_0700 or MetaCyc_GJAV_737_MONOMER
   KEGG R01150

2. alanine racemase (MNXR626_i), EC 5.1.1.1
   D-alanine zwitterion <-> L-alanine zwitterion  (intracellular)
   Genes: EAM_1943 or MetaCyc_GJAV_2007_MONOMER
   KEGG R00401